One subsystem of AGORA 1.03 Lactobacillus johnsonii NCC 533, a genome-scale metabolic model of Lactobacillus johnsonii NCC 533: 6 reactions and 4 genes.

- D-Fructose 1-phosphate <-> Dihydroxyacetone phosphate + D-Glyceraldehyde in the cytosol. D-Fructose 1-Phosphate D-Glyceraldehyde-3-Phosphate-Lyase (EC 4.1.2.13), encoded by 257314.11.peg.545.
- ATP + D-Mannose -> ADP + H+ + D-Mannose 6-phosphate in the cytosol. Hexokinase (D-Mannose:ATP) (EC 2.7.1.1, 2.7.1.7), no gene assigned.
- D-Mannose 6-phosphate <-> D-Fructose 6-phosphate in the cytosol. Mannose-6-Phosphate Isomerase (EC 5.3.1.8), encoded by 257314.11.peg.781.
- D-Fructose 6-phosphate + phosphate -> Acetyl phosphate + D-Erythrose 4-phosphate + H2O in the cytosol. D-Fructose-6-phosphate D-erythrose-4-phosphate-lyase, encoded by 257314.11.peg.666.
- D-Mannose 1-phosphate <-> D-Mannose 6-phosphate in the cytosol. Phosphomannomutase (EC 5.4.2.8), encoded by 257314.11.peg.726.
- ATP + D-Fructose -> ADP + D-Fructose 6-phosphate + H+ in the cytosol. Hexokinase (D-Fructose:ATP) (EC 2.7.1.1, 2.7.1.4), no gene assigned.

Genes: 257314.11.peg.666, 257314.11.peg.545, 257314.11.peg.781, 257314.11.peg.726

Subsystem: Fructose and mannose metabolism